One subsystem of iEco1335_W3110 (laurashub/BMI206IndividualProject), a genome-scale metabolic model of an organism or community that the file does not name: 15 reactions and 16 genes.

1. acetolactate synthase, EC 4.1.3.18
   H+ + 2 Pyruvate -> (S)-2-Acetolactate + CO2  (cytosol)
   Genes: (ECK0079 and ECK0080) or (ECK3661 and ECK3662)

2. ketol-acid reductoisomerase (2,3-dihydroxy-3-methylbutanoate), EC 1.1.1.86
   (R)-2,3-Dihydroxy-3-methylbutanoate + NADP+ <-> (S)-2-Acetolactate + H+ + NADPH  (cytosol)
   Genes: ECK3766

3. dihydroxy-acid dehydratase (2,3-dihydroxy-3-methylbutanoate), EC 4.2.1.9
   (R)-2,3-Dihydroxy-3-methylbutanoate -> 3-Methyl-2-oxobutanoate + H2O  (cytosol)
   Genes: ECK3763

4. 2-isopropylmalate synthase, EC 4.1.3.12
   3-Methyl-2-oxobutanoate + Acetyl-CoA + H2O -> 3-Carboxy-3-hydroxy-4-methylpentanoate + CoA + H+  (cytosol)
   Genes: ECK0076

5. 2-isopropylmalate hydratase, EC 4.2.1.33
   2-Isopropylmaleate + H2O <-> 3-Carboxy-3-hydroxy-4-methylpentanoate  (cytosol)
   Genes: ECK0073 and ECK0074

6. valine transaminase, EC 2.6.1.42
   2-Oxoglutarate + L-Valine <-> 3-Methyl-2-oxobutanoate + L-Glutamate  (cytosol)
   Genes: ECK3762

7. isoleucine transaminase, EC 2.6.1.42
   2-Oxoglutarate + L-Isoleucine <-> (S)-3-Methyl-2-oxopentanoate + L-Glutamate  (cytosol)
   Genes: ECK3762

8. leucine transaminase (irreversible), EC 2.6.1.42
   4-Methyl-2-oxopentanoate + L-Glutamate -> 2-Oxoglutarate + L-Leucine  (cytosol)
   Genes: (ECK3762) or (ECK4046)

9. 3-isopropylmalate dehydrogenase, EC 1.1.1.85
   3-Carboxy-2-hydroxy-4-methylpentanoate + NAD+ -> 3-Carboxy-4-methyl-2-oxopentanoate + H+ + NADH  (cytosol)
   Genes: ECK0075

10. 2-Oxo-4-methyl-3-carboxypentanoate decarboxylation
   3-Carboxy-4-methyl-2-oxopentanoate + H+ -> 4-Methyl-2-oxopentanoate + CO2  (cytosol)
   Genes: ECK0075

11. 3-isopropylmalate dehydratase, EC 4.2.1.33
   3-Carboxy-2-hydroxy-4-methylpentanoate <-> 2-Isopropylmaleate + H2O  (cytosol)
   Genes: ECK0073 and ECK0074

12. L-threonine deaminase
   L-Threonine -> 2-Oxobutanoate + Ammonium  (cytosol)
   Genes: (ECK3106) or (ECK1812) or (ECK2792) or (ECK3764)

13. 2-aceto-2-hydroxybutanoate synthase
   2-Oxobutanoate + H+ + Pyruvate -> (S)-2-Aceto-2-hydroxybutanoate + CO2  (cytosol)
   Genes: (ECK3661 and ECK3662) or (ECK0079 and ECK0080)

14. ketol-acid reductoisomerase (2-Acetolactate), EC 1.1.1.86
   (S)-2-Aceto-2-hydroxybutanoate + H+ + NADPH <-> (R)-2,3-Dihydroxy-3-methylpentanoate + NADP+  (cytosol)
   Genes: ECK3766

15. Dihydroxy-acid dehydratase (2,3-dihydroxy-3-methylpentanoate)
   (R)-2,3-Dihydroxy-3-methylpentanoate -> (S)-3-Methyl-2-oxopentanoate + H2O  (cytosol)
   Genes: ECK3763

Genes: ECK3661, ECK3662, ECK0079, ECK0080, ECK3763, ECK3762, ECK0075, ECK0073, ECK0074, ECK0076, ECK3766, ECK4046, ECK3106, ECK1812, ECK2792, ECK3764

Subsystem: Valine, Leucine, and Isoleucine Metabolism